261299.0 (lanl/friendlyNets): genome-scale metabolic model of Intestinibacter bartlettii
File 261299.0.xml in the GitHub repository lanl/friendlyNets.

The model has 1028 reactions, 969 metabolites and 690 genes. Metabolites by compartment: cytosol 868, extracellular space 101.
The model file names no subsystems; reactions are grouped by the subsystem or pathway that their identifiers have in BiGG, VMH, KEGG or MetaCyc, so a group may be only a fragment of its pathway.

Subsystems (reactions, genes):
- Reactions with no subsystem: 217, 190
- Transport: 106, 114
- Exchange and demand reactions: 104, 0
- Pyrimidine metabolism: 61, 38
- Purine metabolism: 59, 45
- Porphyrin and chlorophyll metabolism: 35, 26
- Fatty acid biosynthesis: 23, 9
- Glycine, serine and threonine metabolism: 19, 21
- Alanine, aspartate and glutamate metabolism: 17, 31
- Cysteine and methionine metabolism: 16, 20
- Arginine and proline metabolism: 15, 14
- Nicotinate and nicotinamide metabolism: 15, 15
- Phenylalanine, tyrosine and tryptophan biosynthesis: 14, 13
- Folate biosynthesis: 13, 10
- Histidine metabolism: 13, 15
- Glycolysis / Gluconeogenesis: 13, 17
- Pantothenate and CoA biosynthesis: 12, 8
- Lysine biosynthesis: 12, 10
- Thiamine metabolism: 12, 10
- Valine, leucine and isoleucine biosynthesis: 12, 8
- Pentose phosphate pathway: 12, 13
- Terpenoid backbone biosynthesis: 11, 7
- Ubiquinone and other terpenoid-quinone biosynthesis: 11, 7
- biotin biosynthesis I: 10, 3
- Riboflavin metabolism: 9, 5
- One carbon pool by folate: 9, 10
- Amino sugar and nucleotide sugar metabolism: 8, 4
- Peptidoglycan biosynthesis: 7, 5
- Pentose and glucuronate interconversions: 7, 5
- molybdenum cofactor biosynthesis: 7, 8
- Citrate cycle (TCA cycle): 6, 9
- Biotin metabolism: 6, 1
- Starch and sucrose metabolism: 5, 5
- Nitrogen metabolism: 5, 5
- Glycerophospholipid metabolism: 5, 2
- Glyoxylate and dicarboxylate metabolism: 5, 8
- Galactose metabolism: 5, 6
- Vitamin B6 metabolism: 5, 4
- Methane metabolism: 4, 5
- Glycerolipid metabolism: 4, 5
- Fructose and mannose metabolism: 4, 5
- superpathway of chorismate metabolism: 4, 1
- Pyruvate metabolism: 4, 6
- Propanoate metabolism: 3, 5
- D-Glutamine and D-glutamate metabolism: 3, 3
- Glutathione metabolism: 3, 7
- Sulfur metabolism: 3, 3
- 6-hydroxymethyl-dihydropterin diphosphate biosynthesis II (Methanocaldococcus): 3, 0
- ubiquinol-8 biosynthesis (eukaryotic): 3, 0
- glycine biosynthesis II: 3, 0
- Phenylalanine metabolism: 2, 9
- Carbon fixation in photosynthetic organisms: 2, 5
- Lipoic acid metabolism: 2, 1
- adenosylcobalamin biosynthesis II (aerobic): 2, 1
- D-Alanine metabolism: 2, 3
- Butanoate metabolism: 2, 4
- beta-Alanine metabolism: 2, 2
- thiazole biosynthesis II (aerobic bacteria): 2, 2
- bis(guanylyl molybdenum cofactor) biosynthesis: 2, 2
- reductive acetyl coenzyme A pathway I (homoacetogenic bacteria): 2, 3
- Valine, leucine and isoleucine degradation: 2, 0
- L-methionine biosynthesis I: 2, 0
- S-adenosyl-L-methionine cycle I: 1, 1
- (aminomethyl)phosphonate degradation: 1, 1
- Taurine and hypotaurine metabolism: 1, 1
- Cyanoamino acid metabolism: 1, 3
- L-lysine biosynthesis I: 1, 2
- glycerol degradation I: 1, 1
- superoxide radicals degradation: 1, 2
- Aminoacyl-tRNA biosynthesis: 1, 1
- rubber biosynthesis: 1, 1
- glycerol degradation V: 1, 1
- ATP biosynthesis: 1, 10
- aerobic respiration I (cytochrome c): 1, 1
- acetoin degradation: 1, 2
- ophiobolin F biosynthesis: 1, 1
- Selenocompound metabolism: 1, 1
- Benzoate degradation: 1, 1
- Lipopolysaccharide biosynthesis: 1, 2
- 9-decynoate biosynthesis: 1, 2
- sedoheptulose bisphosphate bypass: 1, 1
- thiamine diphosphate biosynthesis I (E. coli): 1, 2
- base-degraded thiamine salvage: 1, 1
- cytidylyl molybdenum cofactor biosynthesis: 1, 1
- prenylated FMNH2 biosynthesis: 1, 1
- thiazole biosynthesis I (facultative anaerobic bacteria): 1, 1
- guanylyl molybdenum cofactor biosynthesis: 1, 2
- L-lysine degradation V: 1, 1
- pyruvate fermentation to acetate and lactate I: 1, 1
- methylerythritol phosphate pathway I: 1, 1
- methanogenesis from methanol: 1, 1
- glycogen degradation I: 1, 2
- Lysine degradation: 1, 0
- Tryptophan metabolism: 1, 0
- L-lysine degradation VII: 1, 0
- poly(ribitol phosphate) wall teichoic acid biosynthesis I (B. subtilis): 1, 0
- enterobacterial common antigen biosynthesis: 1, 0
- trehalose biosynthesis I: 1, 0
- pyridoxal 5'-phosphate biosynthesis II: 1, 0
- superpathway of pentose and pentitol degradation: 1, 0
- mixed acid fermentation: 1, 0
- dissimilatory sulfate reduction II (to thiosulfate): 1, 0
- assimilatory sulfate reduction II: 1, 0
- L-cysteine degradation II: 1, 0

Biomass reaction biomass: 0.00719528 Mn2+ + 0.00309563 glycerol teichoic acid (n=45), linked, unsubstituted + 0.0251172 Phosphatidylglycerol dioctadecanoyl + 0.00309563 Stearoyllipoteichoic acid (n=24), linked, unsubstituted + 0.00719528 Sulfate + 0.00309563 Stearoyllipoteichoic acid (n=24), linked, glucose substituted + 0.0251172 phosphatidylethanolamine dioctadecanoyl + 0.0251172 Stearoylcardiolipin (B. subtilis) + 0.00309563 Stearoyllipoteichoic acid (n=24), linked, N-acetyl-D-glucosamine + 0.00309563 glycerol teichoic acid (n=45), linked, D-ala substituted + 0.00309563 tcam + 0.307716 L-Valine + 0.00309563 Stearoyllipoteichoic acid (n=24), linked, D-alanine substituted + 0.270429 L-Isoleucine + 0.00309563 glycerol teichoic acid (n=45), linked, glucose substituted + 0.0116907 dGTP + 0.00719528 S-Adenosyl-L-methionine + 0.409331 Glycine + 0.176189 L-Phenylalanine + RNA transcription + Protein biosynthesis + 0.00719528 Siroheme + 0.161028 L-Proline + 0.00719528 Calomide + 0.00719528 Tetrahydrofolate + 0.00719528 FAD + 0.0544956 L-Tryptophan + 0.0151845 TTP + 0.0424026 GTP + 0.11104 L-Tyrosine + 0.186842 L-Threonine + 0.267561 L-Alanine + 0.0261242 CTP + 0.261005 L-Glutamine + 41.2914 ATP + 0.00719528 NADP + 0.056954 L-Cysteine + 0.00719528 Fe2+ + 0.00719528 BIOT + 0.193398 L-Arginine + 0.00719528 Heme + 0.00719528 Putrescine + 0.34746 L-Leucine + 0.00719528 UDP-N-acetylglucosamine + 0.00719528 CoA + 0.00719528 ACP + 0.00719528 Spermidine + 0.148326 L-Aspartate + 0.00719528 TPP + 0.00719528 Mg + 0.00309563 Bactoprenyl diphosphate + 0.00719528 NAD + DNA replication + 0.261005 L-Glutamate + 0.00309563 Peptidoglycan polymer (n subunits) + 0.0151845 dATP + 0.00719528 FMN + 0.00719528 Ca2+ + 0.00719528 K+ + 0.216753 L-Serine + 0.00719528 GSH + 0.00719528 Zn2+ + 0.00719528 Menaquinone 8 + 0.148326 L-Asparagine + 41.257 H+ + 0.0819482 L-Histidine + 0.113498 L-Methionine + 0.00719528 Cl- + 0.0116907 dCTP + 0.00719528 Riboflavin + 0.0282247 UTP + 0.00719528 5-Methyltetrahydrofolate + 0.00719528 fe3 + 0.323695 L-Lysine + 0.00719528 10-Formyltetrahydrofolate + 0.00719528 Ubiquinone-8 + 0.00719528 Co2+ + 0.00719528 Cu2+ + 0.00719528 Pyridoxal phosphate + 0.00719528 2-Demethylmenaquinone 8 => Biomass + 0.00719528 Cobinamide + 41.2498 Phosphate + 0.00719528 apo-ACP + 0.00719528 Dimethylbenzimidazole + 41.257 ADP + 0.0123825 Peptidoglycan polymer (n-1 subunits) + 45.354 H2O + 0.184897 PPi